Nucleotides in Marinobacter adhaerens HP15
Subsystem of Marinobacter-adhaerens-HP15-LB (27410/course-materials), a genome-scale metabolic model of Marinobacter adhaerens HP15. It holds 3 reactions and 3 genes.
The model file names no subsystems; reactions are grouped by the subsystem or pathway that their identifiers have in BiGG, VMH, KEGG or MetaCyc, so a group may be only a fragment of its pathway.

- CMP + CTP ⇌ 2 CDP in the cytosol. Adenylate kinase, encoded by adk [WP_008176153_1].
- CTP + DCMP ⇌ CDP + DCDP in the cytosol. Adenylate kinase, encoded by adk [WP_008176153_1].
- ATP + H+ + Sulfate → Adenosine 5'-phosphosulfate + Diphosphate in the cytosol. Sulfate adenylyltransferase (EC 2.7.7.4), encoded by cysD [WP_014577758_1] and cysN [WP_014577759_1].

Genes: adk, cysD, cysN